One subsystem of EMBL GEMs Planomonospora sphaerica JCM 9374, a genome-scale metabolic model of Planomonospora sphaerica JCM 9374: 10 reactions and 10 genes.
The model file names no subsystems; reactions are grouped by the subsystem or pathway that their identifiers have in BiGG, VMH, KEGG or MetaCyc, so a group may be only a fragment of its pathway.

- 2-Dehydro-3-deoxy-D-gluconate 6-phosphate => Glyceraldehyde 3-phosphate + Pyruvate in the cytosol. 2-dehydro-3-deoxy-phosphogluconate aldolase (EC 4.1.2.55), encoded by WP_068893908.1.
- Glyceraldehyde 3-phosphate + Sedoheptulose 7-phosphate <=> D-Erythrose 4-phosphate + D-Fructose 6-phosphate in the cytosol. Transaldolase (EC 2.2.1.2), encoded by WP_068899175.1.
- D-Erythrose 4-phosphate + D-Xylulose 5-phosphate <=> D-Fructose 6-phosphate + Glyceraldehyde 3-phosphate in the cytosol. Transketolase (EC 2.2.1.1), encoded by WP_084008597.1.
- Alpha-D-Ribose 5-phosphate + D-Xylulose 5-phosphate <=> Glyceraldehyde 3-phosphate + Sedoheptulose 7-phosphate in the cytosol. Transketolase (EC 2.2.1.1), encoded by WP_084008597.1.
- NADP+ + Beta D glucose 6 phosphate => 6-phospho-D-glucono-1,5-lactone + H+ + NADPH in the cytosol. Beta-D-Glucose-6-phosphate NADP+ 1-oxoreductase (EC 1.1.1.49), encoded by WP_068893906.1.
- D-Glucose 6-phosphate + NADP+ <=> 6-phospho-D-glucono-1,5-lactone + H+ + NADPH in the cytosol. Glucose 6-phosphate dehydrogenase (EC 1.1.1.49), encoded by WP_068893906.1 or WP_084008596.1.
- 6-phospho-D-glucono-1,5-lactone + H2O => 6-Phospho-D-gluconate + H+ in the cytosol. 6-phosphogluconolactonase (EC 3.1.1.31), encoded by WP_068894233.1 or WP_068899172.1.
- 6-Phospho-D-gluconate + NADP+ => CO2 + NADPH + D-Ribulose 5-phosphate in the cytosol. Phosphogluconate dehydrogenase (EC 1.1.1.44), encoded by WP_068900263.1.
- D-Ribulose 5-phosphate <=> D-Xylulose 5-phosphate in the cytosol. Ribulose 5-phosphate 3-epimerase (EC 5.1.3.1), encoded by WP_068894183.1.
- Alpha-D-Ribose 5-phosphate <=> D-Ribulose 5-phosphate in the cytosol. Ribose-5-phosphate isomerase (EC 5.3.1.6), encoded by WP_068903667.1.

Subsystem: Pentose phosphate pathway